Pathway: Microbial metabolism in diverse environments - Salmonella enterica subsp. enterica serovar Enteritidis P125109 (part 1 of 2)
KEGG pathway set01120
Organism: Salmonella enterica subsp. enterica serovar Enteritidis P125109 (Prokaryotes > Bacteria > Enterobacteria > Salmonella)
The steps and any description are KEGG's general ones. This genome's genes are matched to them by orthology.
Class: Pathway map

Pentose phosphate pathway (Pentose phosphate cycle) (module M00004, complete in this genome):
1. beta-D-Glucose 6-phosphate <=> D-Glucono-1,5-lactone 6-phosphate. beta-D-Glucose 6-phosphate + NADP+ <=> D-Glucono-1,5-lactone 6-phosphate + NADPH + H+ (R02736, EC 1.1.1.363, 1.1.1.49). Catalysed by glucose-6-phosphate 1-dehydrogenase: zwf (SEN1117). Alternatively: beta-D-Glucose 6-phosphate + NAD+ <=> D-Glucono-1,5-lactone 6-phosphate + NADH + H+ (R10907, EC 1.1.1.363). Catalysed by glucose-6-phosphate 1-dehydrogenase: zwf.
2. D-Glucono-1,5-lactone 6-phosphate <=> 6-Phospho-D-gluconate. D-Glucono-1,5-lactone 6-phosphate + H2O <=> 6-Phospho-D-gluconate (R02035, EC 3.1.1.31). Catalysed by 6-phosphogluconolactonase: ybhE (SEN0730).
3. 6-Phospho-D-gluconate <=> D-Ribulose 5-phosphate. 6-Phospho-D-gluconate + NADP+ <=> D-Ribulose 5-phosphate + CO2 + NADPH + H+ (R01528, EC 1.1.1.44). Catalysed by 6-phosphogluconate dehydrogenase: gnd (SEN2080). Alternatively: 6-Phospho-D-gluconate + NAD+ <=> D-Ribulose 5-phosphate + CO2 + NADH + H+ (R10221, EC 1.1.1.343). Catalysed by 6-phosphogluconate dehydrogenase: gnd.
4. D-Ribulose 5-phosphate <=> D-Xylulose 5-phosphate (R01529, EC 5.1.3.1). Catalysed by ribulose-phosphate 3-epimerase: rpe (SEN3309), SEN3870.
5. From the product of step 3: D-Ribulose 5-phosphate <=> D-Ribose 5-phosphate. D-Ribose 5-phosphate <=> D-Ribulose 5-phosphate (R01056, EC 5.3.1.6). Catalysed by ribose 5-phosphate isomerase A: rpiA (SEN2906).
6. D-Ribose 5-phosphate + D-Xylulose 5-phosphate <=> Sedoheptulose 7-phosphate + D-Glyceraldehyde 3-phosphate. Sedoheptulose 7-phosphate + D-Glyceraldehyde 3-phosphate <=> D-Ribose 5-phosphate + D-Xylulose 5-phosphate (R01641, EC 2.2.1.1). Catalysed by transketolase: SEN2322, SEN2323, tktB (SEN2453), tktA (SEN2919).
7. Sedoheptulose 7-phosphate + D-Glyceraldehyde 3-phosphate <=> D-Erythrose 4-phosphate + D-Fructose 6-phosphate (R08575, EC 2.2.1.2). Catalysed by transaldolase: talB (SEN0006), talA (SEN2452).
8. D-Erythrose 4-phosphate + D-Xylulose 5-phosphate <=> D-Fructose 6-phosphate + D-Glyceraldehyde 3-phosphate. D-Fructose 6-phosphate + D-Glyceraldehyde 3-phosphate <=> D-Erythrose 4-phosphate + D-Xylulose 5-phosphate (R01067, EC 2.2.1.1). Catalysed by transketolase: SEN2322, SEN2323, tktB, tktA.
9. D-Fructose 6-phosphate <=> alpha-D-Glucose 6-phosphate. alpha-D-Glucose 6-phosphate <=> D-Fructose 6-phosphate (R13199, EC 5.3.1.9). Catalysed by glucose-6-phosphate isomerase: pgi (SEN3987).
10. alpha-D-Glucose 6-phosphate <=> beta-D-Glucose 6-phosphate (R02739, EC 5.1.3.15, 5.3.1.9). Catalysed by glucose-6-phosphate 1-epimerase: yeaD (SEN1763); glucose-6-phosphate isomerase: pgi.

Lysine degradation, bacteria, L-lysine => succinate (module M00956, complete in this genome):
1. L-Lysine <=> Cadaverine. L-Lysine <=> Cadaverine + CO2 (R00462, EC 4.1.1.18). Catalysed by lysine decarboxylase: ldcC (SEN0241), cadA (SEN2539).
2. Cadaverine <=> 5-Aminopentanal. Cadaverine + 2-Oxoglutarate <=> 5-Aminopentanal + L-Glutamate (R12214, EC 2.6.1.82). Catalysed by putrescine aminotransferase: oat (SEN3060).
3. 5-Aminopentanal <=> 5-Aminopentanoate. 5-Aminopentanal + NAD+ + H2O <=> 5-Aminopentanoate + NADH + H+ (R12215, EC 1.2.1.19). Catalysed by aminobutyraldehyde dehydrogenase: ydcW (SEN1458).
4. 5-Aminopentanoate <=> 5-Oxopentanoate. 5-Aminopentanoate + 2-Oxoglutarate <=> 5-Oxopentanoate + L-Glutamate (R02274, EC 2.6.1.48). Catalysed by 4-aminobutyrate aminotransferase / (S)-3-amino-2-methylpropionate transaminase / 5-aminovalerate transaminase: gabT (SEN2636).
5. 5-Oxopentanoate <=> Glutarate. 5-Oxopentanoate + NAD+ + H2O <=> Glutarate + NADH + H+ (R02401, EC 1.2.1.20). Catalysed by succinate-semialdehyde dehydrogenase / glutarate-semialdehyde dehydrogenase: gabD (SEN2635), SEN4280.
6. Glutarate + 2-Oxoglutarate <=> (S)-2-Hydroxyglutarate + Succinate. Glutarate + 2-Oxoglutarate + Oxygen <=> (S)-2-Hydroxyglutarate + Succinate + CO2 (R12216, EC 1.14.11.64). Catalysed by glutarate dioxygenase: SEN2633.
7. (S)-2-Hydroxyglutarate <=> 2-Oxoglutarate. (S)-2-Hydroxyglutarate + Quinone <=> 2-Oxoglutarate + Hydroquinone (R12217, EC 1.1.5.13). Catalysed by (S)-2-hydroxyglutarate dehydrogenase: ygaF (SEN2634).

Homoprotocatechuate degradation, homoprotocatechuate => 2-oxohept-3-enedioate (module M00533, complete in this genome):
1. 3,4-Dihydroxyphenylacetate <=> 2-Hydroxy-5-carboxymethylmuconate semialdehyde. 3,4-Dihydroxyphenylacetate + Oxygen <=> 2-Hydroxy-5-carboxymethylmuconate semialdehyde (R03303, EC 1.13.11.15). Catalysed by 3,4-dihydroxyphenylacetate 2,3-dioxygenase: hpaD (SEN0967).
2. 2-Hydroxy-5-carboxymethylmuconate semialdehyde <=> 5-Carboxymethyl-2-hydroxymuconate. 2-Hydroxy-5-carboxymethylmuconate semialdehyde + NAD+ + H2O <=> 5-Carboxymethyl-2-hydroxymuconate + NADH + H+ (R04418, EC 1.2.1.60). Catalysed by 5-carboxymethyl-2-hydroxymuconic-semialdehyde dehydrogenase: hpaE (SEN0966).
3. 5-Carboxymethyl-2-hydroxymuconate <=> 5-Carboxy-2-oxohept-3-enedioate (R04379, EC 5.3.3.10). Catalysed by 5-carboxymethyl-2-hydroxymuconate isomerase: hpaF (SEN0968).
4. 5-Carboxy-2-oxohept-3-enedioate <=> 2-Hydroxyhepta-2,4-dienedioate. 5-Carboxy-2-oxohept-3-enedioate <=> 2-Hydroxyhepta-2,4-dienedioate + CO2 (R04380, EC 4.1.1.68). Catalysed by 5-oxopent-3-ene-1,2,5-tricarboxylate decarboxylase / 2-hydroxyhepta-2,4-diene-1,7-dioate isomerase: hpaG (SEN0965).
5. 2-Hydroxyhepta-2,4-dienedioate <=> 2-Oxohept-3-enedioate. 2-Oxohept-3-enedioate <=> 2-Hydroxyhepta-2,4-dienedioate (R04134, EC 5.3.3.-). Catalysed by 5-oxopent-3-ene-1,2,5-tricarboxylate decarboxylase / 2-hydroxyhepta-2,4-diene-1,7-dioate isomerase: hpaG.

Ascorbate degradation, ascorbate => D-xylulose-5P (module M00550, complete in this genome):
1. Ascorbate <=> L-Ascorbate 6-phosphate. Protein N(pi)-phospho-L-histidine + Ascorbate <=> Protein histidine + L-Ascorbate 6-phosphate (R07671, EC 2.7.1.194). Catalysed by ascorbate PTS system EIIA or EIIAB component: SEN2326, ptxA (SEN4151); ascorbate PTS system EIIB component: SEN0830, SEN2325, sgaB (SEN4150); ascorbate PTS system EIIC component: SEN0829, SEN2324, sgaT (SEN4149).
2. L-Ascorbate 6-phosphate <=> 3-Dehydro-L-gulonate 6-phosphate. L-Ascorbate 6-phosphate + H2O <=> 3-Dehydro-L-gulonate 6-phosphate (R07677, EC 3.1.1.-). Catalysed by L-ascorbate 6-phosphate lactonase: yjfR (SEN4148).
3. 3-Dehydro-L-gulonate 6-phosphate <=> L-Xylulose 5-phosphate. 3-Dehydro-L-gulonate 6-phosphate + H+ <=> L-Xylulose 5-phosphate + CO2 (R07125, EC 4.1.1.85). Catalysed by 3-dehydro-L-gulonate-6-phosphate decarboxylase: sgbH (SEN3497), sgaH (SEN4152).
4. L-Xylulose 5-phosphate <=> L-Ribulose 5-phosphate. L-Ribulose 5-phosphate <=> L-Xylulose 5-phosphate (R03244, EC 5.1.3.22). Catalysed by L-ribulose-5-phosphate 3-epimerase: sgbU (SEN3498), sgaU (SEN4153).
5. L-Ribulose 5-phosphate <=> D-Xylulose 5-phosphate (R05850, EC 5.1.3.4). Catalysed by L-ribulose-5-phosphate 4-epimerase: araD (SEN0102), sgbE (SEN3499), sgaE (SEN4154).

Methylcitrate cycle (module M00982, complete in this genome):
1. Oxaloacetate + Propanoyl-CoA <=> 2-Methylcitrate. 2-Methylcitrate + CoA <=> Propanoyl-CoA + Oxaloacetate + H2O (R00931, EC 2.3.3.5). Catalysed by 2-methylcitrate synthase: prpC (SEN0352).
2. 2-Methylcitrate <=> 2-Methyl-trans-aconitate. Reaction R11263. No gene is listed for this step.
3. 2-Methyl-trans-aconitate <=> (Z)-But-2-ene-1,2,3-tricarboxylate. Reaction R11264. No gene is listed for this step.
Alternative to steps 2-3: 2-Methylcitrate <=> (Z)-But-2-ene-1,2,3-tricarboxylate. 2-Methylcitrate <=> (Z)-But-2-ene-1,2,3-tricarboxylate + H2O (R04424, EC 4.2.1.79). Catalysed by 2-methylcitrate dehydratase: prpD (SEN0353).
4. (Z)-But-2-ene-1,2,3-tricarboxylate <=> (2S,3R)-3-Hydroxybutane-1,2,3-tricarboxylate. (2S,3R)-3-Hydroxybutane-1,2,3-tricarboxylate <=> (Z)-But-2-ene-1,2,3-tricarboxylate + H2O (R04425, EC 4.2.1.99). Catalysed by aconitate hydratase 2 / 2-methylisocitrate dehydratase: acnB (SEN0162); aconitate hydratase A / 2-methylisocitrate dehydratase: acnA (SEN1321).
5. (2S,3R)-3-Hydroxybutane-1,2,3-tricarboxylate <=> Succinate. (2S,3R)-3-Hydroxybutane-1,2,3-tricarboxylate <=> Pyruvate + Succinate (R00409, EC 4.1.3.30). Catalysed by isocitrate/methylisocitrate lyase: aceA (SEN3966); methylisocitrate lyase: prpB (SEN0351).
6. Succinate <=> Fumarate. Quinone + Succinate <=> Hydroquinone + Fumarate (R02164, EC 1.3.5.1). Catalysed by succinate dehydrogenase flavoprotein subunit: sdhA (SEN0684); succinate dehydrogenase iron-sulfur subunit: sdhB (SEN0685); succinate dehydrogenase cytochrome b subunit: sdhC (SEN0682); succinate dehydrogenase membrane anchor subunit: sdhD (SEN0683); succinate dehydrogenase flavoprotein subunit: frdA (SEN4113); succinate dehydrogenase iron-sulfur subunit: frdB (SEN4112); succinate dehydrogenase subunit C: frdC (SEN4111); succinate dehydrogenase subunit D: frdD (SEN4110).
7. Fumarate <=> (S)-Malate. (S)-Malate <=> Fumarate + H2O (R01082, EC 4.2.1.2). Catalysed by fumarate hydratase D: orf70 (SEN1657); fumarate hydratase, class I: fumA (SEN1581), fumB (SEN4072); fumarate hydratase subunit alpha: SEN0707; fumarate hydratase subunit beta: SEN0706; fumarate hydratase, class II: fumC (SEN1579).
8. (S)-Malate <=> Oxaloacetate. (S)-Malate + NAD+ <=> Oxaloacetate + NADH + H+ (R00342, EC 1.1.1.37). Catalysed by malate dehydrogenase: mdh (SEN3192).

Entner-Doudoroff pathway, glucose-6P => glyceraldehyde-3P + pyruvate (module M00008, complete in this genome):
1. beta-D-Glucose 6-phosphate <=> D-Glucono-1,5-lactone 6-phosphate. Reaction R02736 (zwf), as in step 1 of module M00004.
2. D-Glucono-1,5-lactone 6-phosphate <=> 6-Phospho-D-gluconate. Reaction R02035 (ybhE), as in step 2 of module M00004.
3. 6-Phospho-D-gluconate <=> 2-Dehydro-3-deoxy-6-phospho-D-gluconate. 6-Phospho-D-gluconate <=> 2-Dehydro-3-deoxy-6-phospho-D-gluconate + H2O (R02036, EC 4.2.1.12). Catalysed by phosphogluconate dehydratase: edd (SEN1118).
4. 2-Dehydro-3-deoxy-6-phospho-D-gluconate <=> D-Glyceraldehyde 3-phosphate + Pyruvate (R05605, EC 4.1.2.14). Catalysed by 2-dehydro-3-deoxyphosphogluconate aldolase / (4S)-4-hydroxy-2-oxoglutarate aldolase: eda (SEN1119); 2-dehydro-3-deoxy-phosphogluconate aldolase: SEN3589.

Assimilatory sulfate reduction, sulfate => H2S (module M00176, complete in this genome):
1. Sulfate <=> Adenylyl sulfate. ATP + Sulfate <=> Diphosphate + Adenylyl sulfate (R00529, EC 2.7.7.4). Catalysed by sulfate adenylyltransferase subunit 1: cysN (SEN2773); sulfate adenylyltransferase subunit 2: cysD (SEN2774).
2. Adenylyl sulfate <=> 3'-Phosphoadenylyl sulfate. ATP + Adenylyl sulfate <=> ADP + 3'-Phosphoadenylyl sulfate (R00509, EC 2.7.1.25). Catalysed by adenylylsulfate kinase: cysC (SEN2772).
3. 3'-Phosphoadenylyl sulfate <=> Sulfite. Thioredoxin + 3'-Phosphoadenylyl sulfate <=> Thioredoxin disulfide + Sulfite + Adenosine 3',5'-bisphosphate (R02021, EC 1.8.4.8). Catalysed by phosphoadenosine phosphosulfate reductase: cysH (SEN2785).
4. Sulfite <=> Hydrogen sulfide. Hydrogen sulfide + 3 NADP+ + 3 H2O <=> Sulfite + 3 NADPH + 3 H+ (R00858, EC 1.8.1.2). Catalysed by sulfite reductase (NADPH) flavoprotein alpha-component: cysJ (SEN2787); sulfite reductase (NADPH) hemoprotein beta-component: cysI (SEN2786); anaerobic sulfite reductase subunit C: asrC (SEN2530); anaerobic sulfite reductase subunit A: asrA (SEN2528); anaerobic sulfite reductase subunit B: asrB (SEN2529).

Dissimilatory nitrate reduction, nitrate => ammonia (module M00530, complete in this genome):
1. Nitrate => Nitrite. Nitrite + Acceptor + H2O <=> Nitrate + Reduced acceptor (R00798, EC 1.7.99.-). Catalysed by nitrate reductase / nitrite oxidoreductase, alpha subunit: narG (SEN1275), narZ (SEN1478); nitrate reductase / nitrite oxidoreductase, beta subunit: narH (SEN1276), narY (SEN1477); nitrate reductase gamma subunit: narI (SEN1278), narV (SEN1475); nitrate reductase (cytochrome): napA (SEN2242); nitrate reductase (cytochrome), electron transfer subunit: napB (SEN2239). Alternatively: Nitrate + Hydroquinone <=> Nitrite + Quinone + H2O (R09497, EC 1.7.5.1). Catalysed by nitrate reductase / nitrite oxidoreductase, alpha subunit: narG, narZ; nitrate reductase / nitrite oxidoreductase, beta subunit: narH, narY; nitrate reductase gamma subunit: narI, narV. Alternatively: 2 Ferrocytochrome + Nitrate <=> 2 Ferricytochrome + Nitrite + H2O (R03071, EC 1.9.6.1). Catalysed by nitrate reductase (cytochrome): napA.
2. Nitrite <=> Ammonia. Ammonia + 3 NAD+ + 2 H2O <=> Nitrite + 3 NADH + 3 H+ (R00787, EC 1.7.1.15). Catalysed by nitrite reductase (NADH) large subunit: nirB (SEN3301); nitrite reductase (NADH) small subunit: nirD (SEN3302). Alternatively: Ammonia + 2 H2O + 6 Ferricytochrome c <=> Nitrite + 6 Ferrocytochrome c + 6 H+ (R05712, EC 1.7.2.2). Catalysed by nitrite reductase (cytochrome c-552): nrfA (SEN4047).

Phosphate acetyltransferase-acetate kinase pathway, acetyl-CoA => acetate (module M00579, complete in this genome):
1. Acetyl-CoA <=> Acetyl phosphate. Acetyl-CoA + Orthophosphate <=> CoA + Acetyl phosphate (R00230, EC 2.3.1.8). Catalysed by phosphate acetyltransferase: pta (SEN2320).
2. Acetyl phosphate <=> Acetate. ATP + Acetate <=> ADP + Acetyl phosphate (R00315, EC 2.7.2.1). Catalysed by acetate kinase: ackA (SEN2319).

Reductive citrate cycle (Arnon-Buchanan cycle) (module M00173, partly present):
1. Acetyl-CoA <=> Pyruvate. 2 Reduced ferredoxin + Acetyl-CoA + CO2 + 2 H+ <=> 2 Oxidized ferredoxin + Pyruvate + CoA (R01196, EC 1.2.7.1). Catalysed by pyruvate-ferredoxin/flavodoxin oxidoreductase: nifJ (SEN1401). Alternatively: Pyruvate + CoA + Oxidized flavodoxin <=> Acetyl-CoA + CO2 + Reduced flavodoxin (R10866, EC 1.2.8.1). Catalysed by pyruvate-ferredoxin/flavodoxin oxidoreductase: nifJ.
2. Pyruvate <=> Phosphoenolpyruvate. ATP + Pyruvate + H2O <=> AMP + Phosphoenolpyruvate + Orthophosphate (R00199, EC 2.7.9.2). Catalysed by pyruvate, water dikinase: pps (SEN1695).
3. Phosphoenolpyruvate <=> Oxaloacetate. Orthophosphate + Oxaloacetate <=> H2O + Phosphoenolpyruvate + CO2 (R00345, EC 4.1.1.31). Catalysed by phosphoenolpyruvate carboxylase: ppc (SEN3914).
4. Oxaloacetate <=> (S)-Malate. Reaction R00342 (mdh), as in step 8 of module M00982.
5. (S)-Malate <=> Fumarate. Reaction R01082 (orf70, fumA, fumB, SEN0707, SEN0706, fumC), as in step 7 of module M00982.
6. Fumarate <=> Succinate. Reaction R02164 (sdhA, sdhB, sdhC, sdhD, frdA, frdB, frdC, frdD), as in step 6 of module M00982.
7. Succinate <=> Succinyl-CoA. ATP + Succinate + CoA <=> ADP + Orthophosphate + Succinyl-CoA (R00405, EC 6.2.1.5). Catalysed by succinyl-CoA synthetase alpha subunit: sucD (SEN0689); succinyl-CoA synthetase beta subunit: sucC (SEN0688).
8. Succinyl-CoA <=> 2-Oxoglutarate. Reaction R01197. No gene is listed for this step.
9. 2-Oxoglutarate <=> Isocitrate. Isocitrate + NADP+ <=> 2-Oxoglutarate + CO2 + NADPH + H+ (R00267, EC 1.1.1.42). Catalysed by isocitrate dehydrogenase: icdA (SEN1811).
10. Isocitrate <=> cis-Aconitate. Isocitrate <=> cis-Aconitate + H2O (R01900, EC 4.2.1.3). Catalysed by aconitate hydratase: acnA; aconitate hydratase 2 / 2-methylisocitrate dehydratase: acnB.
11. cis-Aconitate <=> Citrate. Citrate <=> cis-Aconitate + H2O (R01325, EC 4.2.1.3). Catalysed by aconitate hydratase: acnA; aconitate hydratase 2 / 2-methylisocitrate dehydratase: acnB.
12. Citrate <=> (3S)-Citryl-CoA. Reaction R01322. No gene is listed for this step.
13. (3S)-Citryl-CoA <=> Oxaloacetate + Acetyl-CoA. Reaction R00354. No gene is listed for this step.

Reductive pentose phosphate cycle (Calvin cycle) (module M00165, partly present):
1. CO2 + D-Ribulose 1,5-bisphosphate <=> 3-Phospho-D-glycerate. Reaction R00024. No gene is listed for this step.
2. 3-Phospho-D-glycerate <=> 3-Phospho-D-glyceroyl phosphate. ATP + 3-Phospho-D-glycerate <=> ADP + 3-Phospho-D-glyceroyl phosphate (R01512, EC 2.7.2.3). Catalysed by phosphoglycerate kinase: pgk (SEN2912).
3. 3-Phospho-D-glyceroyl phosphate <=> D-Glyceraldehyde 3-phosphate. D-Glyceraldehyde 3-phosphate + Orthophosphate + NAD+ <=> 3-Phospho-D-glyceroyl phosphate + NADH + H+ (R01061, EC 1.2.1.12). Catalysed by glyceraldehyde 3-phosphate dehydrogenase (phosphorylating): gapA (SEN1762).
4. D-Glyceraldehyde 3-phosphate <=> Glycerone phosphate (R01015, EC 5.3.1.1). Catalysed by triosephosphate isomerase (TIM): tpiA (SEN3871).
5. D-Glyceraldehyde 3-phosphate + Glycerone phosphate <=> D-Fructose 1,6-bisphosphate. D-Fructose 1,6-bisphosphate <=> Glycerone phosphate + D-Glyceraldehyde 3-phosphate (R01068, EC 4.1.2.13). Catalysed by fructose-bisphosphate aldolase, class II: fba (SEN2911); fructose-bisphosphate aldolase, class I: fbaB (SEN2137).
6. D-Fructose 1,6-bisphosphate <=> D-Fructose 6-phosphate. D-Fructose 1,6-bisphosphate + H2O <=> D-Fructose 6-phosphate + Orthophosphate (R00762, EC 3.1.3.11). Catalysed by fructose-1,6-bisphosphatase II: glpX (SEN3875); fructose-1,6-bisphosphatase I: fbp (SEN4184).
7. D-Fructose 6-phosphate + D-Glyceraldehyde 3-phosphate <=> D-Erythrose 4-phosphate + D-Xylulose 5-phosphate. Reaction R01067 (SEN2322, SEN2323, tktB, tktA), as in step 8 of module M00004.
8. D-Erythrose 4-phosphate + Glycerone phosphate <=> Sedoheptulose 1,7-bisphosphate. Sedoheptulose 1,7-bisphosphate <=> Glycerone phosphate + D-Erythrose 4-phosphate (R01829, EC 4.1.2.13). Catalysed by fructose-bisphosphate aldolase, class II: fba; fructose-bisphosphate aldolase, class I: fbaB.
9. From the product of step 7: D-Erythrose 4-phosphate + D-Fructose 6-phosphate <=> Sedoheptulose 7-phosphate + D-Glyceraldehyde 3-phosphate. Reaction R08575 (talB, talA), as in step 7 of module M00004.
10. From the product of step 8: Sedoheptulose 1,7-bisphosphate <=> Sedoheptulose 7-phosphate. Reaction R01845. No gene is listed for this step.
11. Sedoheptulose 7-phosphate + D-Glyceraldehyde 3-phosphate <=> D-Ribose 5-phosphate + D-Xylulose 5-phosphate. Reaction R01641 (SEN2322, SEN2323, tktB, tktA), as in step 6 of module M00004.
12. D-Ribose 5-phosphate <=> D-Ribulose 5-phosphate. Reaction R01056 (rpiA), as in step 5 of module M00004.
13. From the product of step 11: D-Xylulose 5-phosphate <=> D-Ribulose 5-phosphate. Reaction R01529 (rpe, SEN3870), as in step 4 of module M00004.
14. D-Ribulose 5-phosphate <=> D-Ribulose 1,5-bisphosphate. Reaction R01523. No gene is listed for this step.

Dicarboxylate-hydroxybutyrate cycle (module M00374, partly present):
1. Acetyl-CoA <=> Pyruvate. Reaction R01196 (nifJ), as in step 1 of module M00173.
2. Pyruvate <=> Phosphoenolpyruvate. Reaction R00199 (pps), as in step 2 of module M00173.
3. Phosphoenolpyruvate <=> Oxaloacetate. Reaction R00345 (ppc), as in step 3 of module M00173.
4. Oxaloacetate <=> (S)-Malate. Reaction R00342 (mdh), as in step 8 of module M00982.
5. (S)-Malate <=> Fumarate. Reaction R01082 (orf70, fumA, fumB, SEN0707, SEN0706, fumC), as in step 7 of module M00982.
6. Fumarate <=> Succinate. Reaction R02164 (sdhA, sdhB, sdhC, sdhD, frdA, frdB, frdC, frdD), as in step 6 of module M00982.
7. Succinate <=> Succinyl-CoA. Reaction R00405 (sucD, sucC), as in step 7 of module M00173.
8. Succinyl-CoA <=> Succinate semialdehyde. Reaction R09280. No gene is listed for this step.
9. Succinate semialdehyde <=> 4-Hydroxybutanoic acid. Reaction R09281. No gene is listed for this step.
10. 4-Hydroxybutanoic acid <=> 4-Hydroxybutyryl-CoA. Reaction R09279. No gene is listed for this step.
11. 4-Hydroxybutyryl-CoA <=> Crotonoyl-CoA. Reaction R10782. No gene is listed for this step.
12. Crotonoyl-CoA <=> (S)-3-Hydroxybutanoyl-CoA. (S)-3-Hydroxybutanoyl-CoA <=> Crotonoyl-CoA + H2O (R03026, EC 4.2.1.17). Catalysed by 3-hydroxyacyl-CoA dehydrogenase / enoyl-CoA hydratase / 3-hydroxybutyryl-CoA epimerase: yfcX (SEN2370); 3-hydroxyacyl-CoA dehydrogenase / enoyl-CoA hydratase / 3-hydroxybutyryl-CoA epimerase / enoyl-CoA isomerase: fadB (SEN3777).
13. (S)-3-Hydroxybutanoyl-CoA <=> Acetoacetyl-CoA. (S)-3-Hydroxybutanoyl-CoA + NAD+ <=> Acetoacetyl-CoA + NADH + H+ (R01975, EC 1.1.1.35). Catalysed by 3-hydroxyacyl-CoA dehydrogenase / enoyl-CoA hydratase / 3-hydroxybutyryl-CoA epimerase: yfcX; 3-hydroxyacyl-CoA dehydrogenase / enoyl-CoA hydratase / 3-hydroxybutyryl-CoA epimerase / enoyl-CoA isomerase: fadB.
14. Acetoacetyl-CoA <=> Acetyl-CoA. 2 Acetyl-CoA <=> CoA + Acetoacetyl-CoA (R00238, EC 2.3.1.16, 2.3.1.9). Catalysed by acetyl-CoA C-acetyltransferase: yqeF (SEN2862); acetyl-CoA acyltransferase: yfcY (SEN2371), fadA (SEN3776).

Galacturonate degradation, bacteria, galacturonate => pyruvate + glyceraldehyde-3P (module M00631, partly present):
1. D-Galacturonate <=> D-Tagaturonate (R01983, EC 5.3.1.12). Catalysed by glucuronate isomerase: SEN2980.
2. D-Tagaturonate <=> D-Altronate. Reaction R02555. No gene is listed for this step.
3. D-Altronate <=> 2-Dehydro-3-deoxy-D-gluconate. D-Altronate <=> 2-Dehydro-3-deoxy-D-gluconate + H2O (R01540, EC 4.2.1.7). Catalysed by altronate dehydratase small subunit: SEN0618; altronate dehydratase large subunit: SEN0619.
4. 2-Dehydro-3-deoxy-D-gluconate <=> 2-Dehydro-3-deoxy-6-phospho-D-gluconate. ATP + 2-Dehydro-3-deoxy-D-gluconate <=> ADP + 2-Dehydro-3-deoxy-6-phospho-D-gluconate (R01541, EC 2.7.1.45). Catalysed by 2-dehydro-3-deoxygluconokinase: kdgK (SEN3435).
5. 2-Dehydro-3-deoxy-6-phospho-D-gluconate <=> Pyruvate + D-Glyceraldehyde 3-phosphate. Reaction R05605 (eda, SEN3589), as in step 4 of module M00008.

Further reactions:
Acetyl-CoA <=> Malonyl-CoA. ATP + Acetyl-CoA + HCO3- <=> ADP + Orthophosphate + Malonyl-CoA (R00742, EC 6.4.1.2). Catalysed by acetyl-CoA carboxylase, biotin carboxylase subunit: accC (SEN3214); acetyl-CoA carboxylase carboxyl transferase subunit alpha: accA (SEN0239); acetyl-CoA carboxylase carboxyl transferase subunit beta: accD (SEN2348); acetyl-CoA carboxylase biotin carboxyl carrier protein: accB (SEN3213).
3-Hydroxypropionyl-CoA <=> Propenoyl-CoA. 3-Hydroxypropionyl-CoA <=> Propenoyl-CoA + H2O (R03045, EC 4.2.1.17). Catalysed by 3-hydroxyacyl-CoA dehydrogenase / enoyl-CoA hydratase / 3-hydroxybutyryl-CoA epimerase: yfcX; 3-hydroxyacyl-CoA dehydrogenase / enoyl-CoA hydratase / 3-hydroxybutyryl-CoA epimerase / enoyl-CoA isomerase: fadB.
Propenoyl-CoA <=> Propanoyl-CoA. Propanoyl-CoA + NADP+ <=> Propenoyl-CoA + NADPH + H+ (R00919, EC 1.3.1.-). Catalysed by acrylyl-CoA reductase (NADPH): yhdH (SEN3210).
Acetaldehyde <=> Acetyl-CoA. Acetaldehyde + CoA + NAD+ <=> Acetyl-CoA + NADH + H+ (R00228, EC 1.2.1.10). Catalysed by aldehyde dehydrogenase: eutE (SEN2443); acetaldehyde dehydrogenase / alcohol dehydrogenase: adhE (SEN1287).
Oxaloacetate + Acetyl-CoA <=> Citrate. Citrate + CoA <=> Acetyl-CoA + H2O + Oxaloacetate (R00351, EC 2.3.3.1, 2.3.3.5). Catalysed by citrate synthase: gltA (SEN0680); 2-methylcitrate synthase: prpC.
Isocitrate <=> Oxalosuccinate. Isocitrate + NADP+ <=> Oxalosuccinate + NADPH + H+ (R01899, EC 1.1.1.42). Catalysed by isocitrate dehydrogenase: icdA.
Oxalosuccinate <=> 2-Oxoglutarate. Oxalosuccinate <=> 2-Oxoglutarate + CO2 (R00268, EC 1.1.1.42). Catalysed by isocitrate dehydrogenase: icdA.
2-Oxoglutarate <=> L-Glutamate. L-Glutamate + NADP+ + H2O <=> 2-Oxoglutarate + Ammonia + NADPH + H+ (R00248, EC 1.4.1.13, 1.4.1.3, 1.4.1.4). Catalysed by glutamate dehydrogenase (NAD(P)+): SEN1242; glutamate dehydrogenase (NADP+): gdhA (SEN1744); glutamate synthase (NADPH) large chain: gltB (SEN3163); glutamate synthase (NADPH) small chain: gltD (SEN3164).
L-Lysine <=> D-Lysine (R00460, EC 5.1.1.10). Catalysed by amino-acid racemase: ygeA (SEN2858).
2-Oxoadipate <=> (R)-2-Hydroxyglutarate. 2-Oxoadipate + Oxygen <=> (R)-2-Hydroxyglutarate + CO2 (R13011, EC 1.13.11.93). Catalysed by 2-oxoadipate dioxygenase/decarboxylase: SEN1428.
(R)-2-Hydroxyglutarate <=> 2-Oxoglutarate (R13036, EC 1.1.-.-). Catalysed by (R)-2-hydroxyglutarate dehydrogenase: ydiJ (SEN1680).
Glycine <=> L-Serine. 5,10-Methylenetetrahydrofolate + Glycine + H2O <=> Tetrahydrofolate + L-Serine (R00945, EC 2.1.2.1). Catalysed by glycine hydroxymethyltransferase: glyA (SEN2535), SEN3896.
Hydroxypyruvate <=> D-Glycerate. D-Glycerate + NAD+ <=> Hydroxypyruvate + NADH + H+ (R01388, EC 1.1.1.81). Catalysed by glyoxylate/hydroxypyruvate/2-ketogluconate reductase: yiaE (SEN3469); glyoxylate/hydroxypyruvate reductase: ycdW (SEN1913).
D-Glycerate <=> 2-Phospho-D-glycerate. D-Glycerate + ATP <=> 2-Phospho-D-glycerate + ADP (R08572, EC 2.7.1.165). Catalysed by glycerate 2-kinase: glxK (SEN0506), SEN2471, SEN2804, garK (SEN3087).
2-Phospho-D-glycerate <=> Phosphoenolpyruvate. 2-Phospho-D-glycerate <=> Phosphoenolpyruvate + H2O (R00658, EC 4.2.1.11). Catalysed by enolase 1/2/3: eno (SEN2791).
5-Carboxy-2-pentenoyl-CoA <=> (3S)-3-Hydroxyadipyl-CoA. 5-Carboxy-2-pentenoyl-CoA + H2O <=> (3S)-3-Hydroxyadipyl-CoA (R06942, EC 4.2.1.17). Catalysed by 3-hydroxyacyl-CoA dehydrogenase / enoyl-CoA hydratase / 3-hydroxybutyryl-CoA epimerase: yfcX; 3-hydroxyacyl-CoA dehydrogenase / enoyl-CoA hydratase / 3-hydroxybutyryl-CoA epimerase / enoyl-CoA isomerase: fadB.
(3S)-3-Hydroxyadipyl-CoA <=> 3-Oxoadipyl-CoA. (3S)-3-Hydroxyadipyl-CoA + NAD+ <=> 3-Oxoadipyl-CoA + NADH + H+ (R06941, EC 1.1.1.35). Catalysed by 3-hydroxyacyl-CoA dehydrogenase / enoyl-CoA hydratase / 3-hydroxybutyryl-CoA epimerase: yfcX; 3-hydroxyacyl-CoA dehydrogenase / enoyl-CoA hydratase / 3-hydroxybutyryl-CoA epimerase / enoyl-CoA isomerase: fadB.
3-Oxoadipyl-CoA <=> Succinyl-CoA. Succinyl-CoA + Acetyl-CoA <=> CoA + 3-Oxoadipyl-CoA (R00829, EC 2.3.1.16). Catalysed by acetyl-CoA acyltransferase: yfcY, fadA.
Acetate <=> Acetyl-CoA. ATP + Acetate + CoA <=> AMP + Diphosphate + Acetyl-CoA (R00235, EC 6.2.1.1). Catalysed by acetyl-CoA synthetase: acs (SEN4045).
CO2 <=> Formate. CO2 + Hydrogen <=> Formate (R12754, EC 1.17.98.5). Catalysed by formate dehydrogenase (hydrogenase) / hydrogen-dependent carbon dioxide reductase: fdhF (SEN4056).
10-Formyltetrahydrofolate <=> 5,10-Methenyltetrahydrofolate. 5,10-Methenyltetrahydrofolate + H2O <=> 10-Formyltetrahydrofolate + H+ (R01655, EC 3.5.4.9). Catalysed by methylenetetrahydrofolate dehydrogenase (NADP+) / methenyltetrahydrofolate cyclohydrolase: folD (SEN0523).
5,10-Methenyltetrahydrofolate <=> 5,10-Methylenetetrahydrofolate. 5,10-Methylenetetrahydrofolate + NADP+ <=> 5,10-Methenyltetrahydrofolate + NADPH (R01220, EC 1.5.1.5). Catalysed by methylenetetrahydrofolate dehydrogenase (NADP+) / methenyltetrahydrofolate cyclohydrolase: folD.
5,10-Methylenetetrahydrofolate <=> 5-Methyltetrahydrofolate. 5-Methyltetrahydrofolate + NAD+ <=> 5,10-Methylenetetrahydrofolate + NADH + H+ (R07168, EC 1.5.1.54). Catalysed by methylenetetrahydrofolate reductase (NADH): metF (SEN3899).
(2R)-3-Sulfolactate <=> 3-Sulfopyruvate. (2R)-3-Sulfolactate + NAD+ <=> 3-Sulfopyruvate + NADH + H+ (R07136, EC 1.1.1.37). Catalysed by malate dehydrogenase: mdh.
D-Galactonate <=> 2-Dehydro-3-deoxy-D-galactonate. D-Galactonate <=> 2-Dehydro-3-deoxy-D-galactonate + H2O (R03033, EC 4.2.1.6). Catalysed by galactonate dehydratase: SEN2255, dgoA (SEN3644).
L-Aspartate <=> 4-Phospho-L-aspartate. ATP + L-Aspartate <=> ADP + 4-Phospho-L-aspartate (R00480, EC 2.7.2.4). Catalysed by aspartate kinase: lysC (SEN3986); bifunctional aspartokinase / homoserine dehydrogenase 1: thrA (SEN0001); bifunctional aspartokinase / homoserine dehydrogenase 2: metL (SEN3891).
4-Phospho-L-aspartate <=> L-Aspartate 4-semialdehyde. L-Aspartate 4-semialdehyde + Orthophosphate + NADP+ <=> 4-Phospho-L-aspartate + NADPH + H+ (R02291, EC 1.2.1.11). Catalysed by aspartate-semialdehyde dehydrogenase: asd (SEN3363).
D-Fructose 6-phosphate <=> D-Fructose 1,6-bisphosphate. ATP + D-Fructose 6-phosphate <=> ADP + D-Fructose 1,6-bisphosphate (R00756, EC 2.7.1.11). Catalysed by 6-phosphofructokinase 1: pfkA (SEN3852); 6-phosphofructokinase 2: pfkB (SEN1717).
Oxaloacetate <=> Phosphoenolpyruvate. ATP + Oxaloacetate <=> ADP + Phosphoenolpyruvate + CO2 (R00341, EC 4.1.1.49). Catalysed by phosphoenolpyruvate carboxykinase (ATP): pckA (SEN3326).
(S)-Malate <=> Pyruvate + CO2. (S)-Malate + NADP+ <=> Pyruvate + CO2 + NADPH + H+ (R00216, EC 1.1.1.40). Catalysed by malate dehydrogenase (oxaloacetate-decarboxylating)(NADP+): maeB (SEN2451).
Acetaldehyde <=> Acetate. Acetaldehyde + NADP+ + H2O <=> Acetate + NADPH + H+ (R00711, EC 1.2.1.-). Catalysed by aldehyde dehydrogenase: aldB (SEN3502).
Ethylene glycol <=> Glycolaldehyde. Ethylene glycol + NAD+ <=> Glycolaldehyde + NADH + H+ (R01781, EC 1.1.1.77). Catalysed by lactaldehyde reductase: fucO (SEN2818).
Glycolate <=> Glyoxylate. Glycolate + NADP+ <=> Glyoxylate + NADPH + H+ (R00465, EC 1.1.1.79). Catalysed by glyoxylate/hydroxypyruvate/2-ketogluconate reductase: yiaE; glyoxylate/hydroxypyruvate reductase: ycdW.
(S)-Malate <=> Glyoxylate. (S)-Malate + CoA <=> Acetyl-CoA + H2O + Glyoxylate (R00472, EC 2.3.3.9). Catalysed by malate synthase: aceB (SEN3965).
Pyruvate <=> Phosphoenolpyruvate. ATP + Pyruvate <=> ADP + Phosphoenolpyruvate (R00200, EC 2.7.1.40). Catalysed by pyruvate kinase: pykA (SEN1115), pykF (SEN1667).
Phosphonoacetaldehyde <=> Acetaldehyde. Phosphonoacetaldehyde + H2O <=> Acetaldehyde + Orthophosphate (R00747, EC 3.11.1.1). Catalysed by phosphonoacetaldehyde hydrolase: phnX (SEN0414).
Pyruvate <=> Acetyl-CoA. Pyruvate + CoA + NAD+ <=> Acetyl-CoA + CO2 + NADH + H+ (R00209, EC 1.2.1.104). Catalysed by pyruvate dehydrogenase E1 component: aceE (SEN0156); dihydrolipoyl dehydrogenase: lpdA (SEN0158); pyruvate dehydrogenase E2 component (dihydrolipoyllysine-residue acetyltransferase): aceF (SEN0157).
Pyruvate <=> Acetyl-CoA. Acetyl-CoA + Formate <=> CoA + Pyruvate (R00212, EC 2.3.1.54). Catalysed by formate C-acetyltransferase: pflB (SEN0877), tdcE (SEN3082).
Pyruvate + Succinate semialdehyde <=> 2,4-Dihydroxyhept-2-enedioate. Succinate semialdehyde + Pyruvate <=> 2,4-Dihydroxyhept-2-enedioate (R01647, EC 4.1.2.52). Catalysed by 4-hydroxy-2-oxoheptanedioate aldolase: hpaI (SEN0970).
Succinate semialdehyde <=> Succinate. Succinate semialdehyde + NAD+ + H2O <=> Succinate + NADH + H+ (R00713, EC 1.2.1.16, 1.2.1.24). Catalysed by succinate-semialdehyde dehydrogenase / glutarate-semialdehyde dehydrogenase: gabD, SEN4280; succinate-semialdehyde dehydrogenase: yneI (SEN1527).
Succinate semialdehyde <=> Succinate. Succinate semialdehyde + NADP+ + H2O <=> Succinate + NADPH + H+ (R00714, EC 1.2.1.16, 1.2.1.79). Catalysed by succinate-semialdehyde dehydrogenase / glutarate-semialdehyde dehydrogenase: gabD, SEN4280; succinate-semialdehyde dehydrogenase: yneI.
L-Glutamate <=> L-Glutamine. 2 L-Glutamate + NADP+ <=> L-Glutamine + 2-Oxoglutarate + NADPH + H+ (R00114, EC 1.4.1.13). Catalysed by glutamate synthase (NADPH) large chain: gltB; glutamate synthase (NADPH) small chain: gltD.
L-Glutamate <=> 2-Oxoglutarate. L-Glutamate + NAD+ + H2O <=> 2-Oxoglutarate + Ammonia + NADH + H+ (R00243, EC 1.4.1.3). Catalysed by glutamate dehydrogenase (NAD(P)+): SEN1242.
